Streptomyces albus (jmcamza/biotech-strains-gems): Fatty Acid Degradation
Organism: Streptomyces albus
4 reactions and 9 genes.
The model file names no subsystems; reactions are grouped by the subsystem or pathway that their identifiers have in BiGG, VMH, KEGG or MetaCyc, so a group may be only a fragment of its pathway.

reaction | equation | compartment | EC | gene rule | PMID
ACOAD1: Acyl-CoA dehydrogenase (butanoyl-CoA) | Crotonoyl-CoA + H+ + NADH -> Butanoyl-CoA + NAD+ | cytosol | 1.3.99.2 | WP_040249456.1 or WP_040254885.1 or WP_040256716.1 or WP_040257441.1 | -
ACOAD2: Acyl-CoA dehydrogenase (hexanoyl-CoA) | H+ + Trans-Hex-2-enoyl-CoA + NADH -> Hexanoyl-CoA (n-C6:0CoA) + NAD+ | cytosol | 1.3.1.44 | WP_040249456.1 or WP_040254885.1 or WP_040257441.1 | -
FACOAL140: Fatty acid  CoA ligase  tetradecanoate | ATP + CoA + Tetradecanoate (n-C14:0) -> AMP + Diphosphate + Tetradecanoyl-CoA (n-C14:0CoA) | cytosol | - | WP_040246368.1 or WP_040254046.1 or WP_040254894.1 or WP_052482462.1 or WP_078845438.1 | -
FACOAL180_2: Fatty acid  CoA ligase  octadecanoate | ATP + CoA + Octadecanoate (n-C18:0) -> AMP + Diphosphate + Stearyl CoA n C180CoA | cytosol | 6.2.1.3 | WP_040246368.1 or WP_040254894.1 or WP_078845438.1 | -